One subsystem of KBase model GCF_000021865.1, a genome-scale metabolic model of Rhodobacter capsulatus SB 1003: 9 reactions and 6 genes.
The model file names no subsystems; reactions are grouped by the subsystem or pathway that their identifiers have in BiGG, VMH, KEGG or MetaCyc, so a group may be only a fragment of its pathway.

1. D-ribulose 5-phosphate formate-lyase (L-3,4-dihydroxybutan-2-one 4-phosphate-forming), EC 4.1.99.12
   D-Ribulose5-phosphate -> Formate + H+ + 3-4-dihydroxy-2-butanone4-phosphate  (cytosol)
   Genes: ribA and ribB

2. 5-amino-6-(D-ribitylamino)uracil butanedionetransferase, EC 2.5.1.78
   4--1-D-Ribitylamino-5-aminouracil + 3-4-dihydroxy-2-butanone4-phosphate <-> 2 H2O + Phosphate + H+ + 6-7-Dimethyl-8--1-D-ribityllumazine  (cytosol)
   Genes: RCAP_RS15195

3. 6,7-Dimethyl-8-(1-D-ribityl)lumazine:6,7-dimethyl-8-(1-D-ribityl)lumazine 2,3-butanediyltransferase, EC 2.5.1.9
   H+ + 2 6-7-Dimethyl-8--1-D-ribityllumazine -> Riboflavin + 4--1-D-Ribitylamino-5-aminouracil  (cytosol)
   Genes: RCAP_RS15205

4. ATP:riboflavin 5'-phosphotransferase, EC 2.7.1.26
   ATP + Riboflavin <-> ADP + FMN + H+  (cytosol)
   Genes: RCAP_RS10345

5. ATP:FMN adenylyltransferase, EC 2.7.7.2
   ATP + FMN -> PPi + FAD  (cytosol)
   Genes: RCAP_RS10345

6. GTP 7,8-8,9-dihydrolase (diphosphate-forming), EC 3.5.4.25
   3 H2O + GTP -> PPi + Formate + 3 H+ + 2,5-Diamino-6-(5'-phosphoribosylamino)-4-pyrimidineone  (cytosol)
   Genes: ribA and ribB

7. 2,5-Diamino-6-hydroxy-4-(5-phosphoribosylamino)-pyrimidine 2-aminohydrolase, EC 3.5.4.26
   H2O + H+ + 2,5-Diamino-6-(5'-phosphoribosylamino)-4-pyrimidineone -> NH3 + 5-Amino-6--5-phosphoribosylaminouracil  (cytosol)
   Genes: ribD

8. 5-amino-6-(5-phosphoribitylamino)uracil:NADP+ 1'-oxidoreductase, EC 1.1.1.193
   NADP + 5-Amino-6--5-phosphoribitylaminouracil <-> NADPH + H+ + 5-Amino-6--5-phosphoribosylaminouracil  (cytosol)
   Genes: ribD

9. pyrimidine phosphatase, EC 3.1.3.-, 3.1.3.104
   H2O + 5-Amino-6--5-phosphoribitylaminouracil -> Phosphate + 4--1-D-Ribitylamino-5-aminouracil  (cytosol)

Subsystem: Riboflavin metabolism